Ubiquinone and other terpenoid-quinone biosynthesis in Limosilactobacillus mucosae
Subsystem of Limosilactobacillus_mucosae_MAG_01_testmultiplegenomes (TheMEMOLab/SalmonMicrobialGenomeAtlas_SMGA), a genome-scale metabolic model of Limosilactobacillus mucosae. It holds 15 reactions.

reaction | equation | compartment | EC | gene rule | PMID
S-adenosylmethione:2-demthylmenaquinone methyltransferase (menaquinone 8) | 2-Demethylmenaquinone 8 + S-Adenosyl-L-methionine => S-Adenosyl-L-homocysteine + proton + Menaquinone 8 | cytosol | - | - | -
Hydroxybenzoate octaprenyltransferase | 4-hydroxybenzoate + all-trans-Octaprenyl diphosphate => 3-Octaprenyl-4-hydroxybenzoate + Diphosphate | cytosol | 2.5.1.39 | - | -
Octaprenyl-hydroxybenzoate decarboxylase | 3-Octaprenyl-4-hydroxybenzoate + proton => 2-Octaprenylphenol + Carbon dioxide | cytosol | 4.1.1.98 | - | -
2-Octaprenylphenol hydroxylase (anaerobic) | 2-Octaprenylphenol + 2 ATP + 3 Water + Nicotinamide adenine dinucleotide => 2-Octaprenyl-6-hydroxyphenol + 2 ADP + 3 proton + Nicotinamide adenine dinucleotide - reduced + 2 hydrogenphosphate | cytosol | - | - | -
2-octaprenyl-6-hydroxyphenol methylase | 2-Octaprenyl-6-hydroxyphenol + S-Adenosyl-L-methionine => 2-Octaprenyl-6-methoxyphenol + S-Adenosyl-L-homocysteine + proton | cytosol | 2.1.1.222 | - | -
2-octaprenyl-6-methoxyphenol hydroxylase (anaerobic) | 2-Octaprenyl-6-methoxyphenol + 2 ATP + 3 Water + Nicotinamide adenine dinucleotide => 2-Octaprenyl-6-methoxy-1,4-benzoquinol + 2 ADP + 3 proton + Nicotinamide adenine dinucleotide - reduced + 2 hydrogenphosphate | cytosol | - | - | -
2-Octaprenyl-6-methoxy-benzoquinol methylase | 2-Octaprenyl-6-methoxy-1,4-benzoquinol + S-Adenosyl-L-methionine => 2-Octaprenyl-3-methyl-6-methoxy- 1,4-benzoquinol + S-Adenosyl-L-homocysteine + proton | cytosol | 2.1.1.201 | - | -
2-Octaprenyl-3-methyl-6-methoxy-1,4-benzoquinol hydroxylase (anaerobic) | 2-Octaprenyl-3-methyl-6-methoxy- 1,4-benzoquinol + 2 ATP + 3 Water + Nicotinamide adenine dinucleotide => 2-Octaprenyl-3-methyl-5-hydroxy-6-methoxy-1,4-benzoquinol + 2 ADP + 3 proton + Nicotinamide adenine dinucleotide - reduced + 2 hydrogenphosphate | cytosol | - | - | -
3-Dimethylubiquinonol 3-methyltransferase | 2-Octaprenyl-3-methyl-5-hydroxy-6-methoxy-1,4-benzoquinol + S-Adenosyl-L-methionine => S-Adenosyl-L-homocysteine + proton + Ubiquinol-8 | cytosol | 2.1.1.64 | - | -
isochorismate synthase | chorismate <=> Isochorismate | cytosol | 5.4.4.2 | - | -
2 succinyl 6 hydroxy 2 4 cyclohexadiene 1 carboxylate synthase | 2-Oxoglutarate + proton + Isochorismate <=> 2-Succinyl-6-hydroxy-2,4-cyclohexadiene-1-carboxylate + Carbon dioxide + Pyruvate | cytosol | - | - | -
O-succinylbenzoate-CoA synthase | 2-Succinyl-6-hydroxy-2,4-cyclohexadiene-1-carboxylate => Water + o-Succinylbenzoate | cytosol | 4.2.1.113 | - | -
o-succinylbenzoate-CoA ligase | ATP + Coenzyme A + o-Succinylbenzoate => AMP + Diphosphate + O-Succinylbenzoyl-CoA | cytosol | 6.2.1.26 | - | -
naphthoate synthase | O-Succinylbenzoyl-CoA => Coenzyme A + 1,4-Dihydroxy-2-naphthoate | cytosol | 4.1.3.36 | - | -
1,4-dihydroxy-2-naphthoate octaprenyltransferase | 1,4-Dihydroxy-2-naphthoate + proton + all-trans-Octaprenyl diphosphate => 2-Demethylmenaquinol 8 + Carbon dioxide + Diphosphate | cytosol | 2.5.1.74 | - | -